Porphyrin and chlorophyll metabolism in Paucilactobacillus wasatchensis
Subsystem of Lactobacillus sp. WDC04 (Tjmoutinho/Lactobacillus), a genome-scale metabolic model of Paucilactobacillus wasatchensis. It holds 15 reactions and 1 gene.
The model file names no subsystems; reactions are grouped by the subsystem or pathway that their identifiers have in BiGG, VMH, KEGG or MetaCyc, so a group may be only a fragment of its pathway.

1. L-Glutamate:tRNA(Glu) ligase (AMP-forming), EC 6.1.1.17, 6.1.1.24
   ATP + L-Glutamate + tRNA-Glu → PPi + AMP + H+ + L-Glutamyl-tRNA-Glu  (cytosol)
   Genes: 1335616_._4_._peg_._623

2. Nicotinate-nucleotide:dimethylbenzimidazole phospho-D-ribosyltransferase, EC 2.4.2.21
   Nicotinate ribonucleotide + Dimethylbenzimidazole → H+ + Niacin + alpha-Ribazole 5'-phosphate  (cytosol)

3. alpha-ribazole 5-phosphate phosphatase, EC 3.1.3.73
   H2O + alpha-Ribazole 5'-phosphate → Phosphate + alpha-Ribazole  (cytosol)

4. Adenosylcobalamin 5'-phosphate synthase, EC 2.7.8.26
   alpha-Ribazole + Adenosylcobinamide-GDP → H+ + GMP + Calomide  (cytosol)

5. ATP:cobinamide Cobeta-adenosyltransferase, EC 2.5.1.17
   ATP + H+ + Cobinamide → Triphosphate + Adenosyl cobinamide  (cytosol)

6. rxn04413, EC 2.7.1.156
   GTP + Adenosyl cobinamide → GDP + H+ + Adenosyl cobinamide phosphate  (cytosol)

7. Adenosyl cobinamide phosphate guanyltransferase, EC 2.7.7.62
   GTP + Adenosyl cobinamide phosphate → PPi + H+ + Adenosylcobinamide-GDP  (cytosol)

8. Fe(II):oxygen oxidoreductase, EC 1.16.3.1
   2 H2O + 4 fe3 → O2 + 4 H+ + 4 Fe2+  (cytosol)

9. S-Adenosyl-L-methionine:uroporphyrin-III C-methyltransferase, EC 4.99.1.4
   Sirohydrochlorin + Fe2+ → 2 H+ + Siroheme  (cytosol)

10. protoheme ferro-lyase (protoporphyrin-forming), EC 4.99.1.1
   Heme + 2 H+ → Protoporphyrin + Fe2+  (cytosol)

11. Protoporphyrinogen-IX:oxygen oxidoreductase, EC 1.3.3.4
   6 H2O + 2 Protoporphyrin → 3 O2 + 2 ProtoporphyrinogenIX  (cytosol)

12. Coproporphyrinogen:oxygen oxidoreductase(decarboxylating), EC 1.3.3.3
   2 H2O + 2 CO2 + ProtoporphyrinogenIX → O2 + 2 H+ + CoproporphyrinogenIII  (cytosol)

13. Uroporphyrinogen-III carboxy-lyase, EC 4.1.1.37
   4 CO2 + CoproporphyrinogenIII → 4 H+ + UroporphyrinogenIII  (cytosol)

14. S-Adenosyl-L-methionine:uroporphyrin-III C-methyltransferase, EC 2.1.1.107
   2 S-Adenosyl-L-methionine + UroporphyrinogenIII → 2 S-Adenosyl-homocysteine + H+ + Precorrin 2  (cytosol)

15. S-Adenosyl-L-methionine:uroporphyrin-III C-methyltransferase, EC 1.3.1.76
   NAD + Precorrin 2 → NADH + 2 H+ + Sirohydrochlorin  (cytosol)